Arginine and proline metabolism in Lacticaseibacillus rhamnosus
Subsystem of Lactobacillus rhamnosus strain 313 (Tjmoutinho/Lactobacillus), a genome-scale metabolic model of Lacticaseibacillus rhamnosus. It holds 12 reactions and 10 genes.
The model file names no subsystems; reactions are grouped by the subsystem or pathway that their identifiers have in BiGG, VMH, KEGG or MetaCyc, so a group may be only a fragment of its pathway.

1. ATP:L-glutamate 5-phosphotransferase, EC 2.7.2.11
   ATP + L-Glutamate <=> ADP + L-Glutamyl 5-phosphate  (cytosol)
   Genes: 47715__SBML_DOTdSBML_DOT__peg_._454

2. L-glutamate-5-semialdehyde:NADP+ 5-oxidoreductase (phosphorylating), EC 1.2.1.41
   NADPH + H+ + L-Glutamyl 5-phosphate => NADP + Phosphate + L-Glutamate5-semialdehyde  (cytosol)
   Genes: 47715__SBML_DOTdSBML_DOT__peg_._453

3. L-glutamate 5-semialdehyde dehydratase (spontaneous)
   L-Glutamate5-semialdehyde => H2O + H+ + 1-Pyrroline-5-carboxylate  (cytosol)

4. L-Proline:NADP+ 5-oxidoreductase, EC 1.5.1.2
   NADP + L-Proline <=> NADPH + 2 H+ + 1-Pyrroline-5-carboxylate  (cytosol)
   Genes: 47715__SBML_DOTdSBML_DOT__peg_._2240

5. L-Proline:NAD+ 5-oxidoreductase, EC 1.5.1.2
   NAD + L-Proline <=> NADH + 2 H+ + 1-Pyrroline-5-carboxylate  (cytosol)
   Genes: 47715__SBML_DOTdSBML_DOT__peg_._2240

6. L-Ornithine:2-oxo-acid aminotransferase, EC 2.6.1.13
   L-Glutamate + L-Glutamate5-semialdehyde => 2-Oxoglutarate + Ornithine  (cytosol)

7. L-ornithine carboxy-lyase (putrescine-forming), EC 4.1.1.17
   Ornithine + H+ => CO2 + Putrescine  (cytosol)
   Genes: 47715__SBML_DOTdSBML_DOT__peg_._1760 or 47715__SBML_DOTdSBML_DOT__peg_._1288

8. L-Arginine:4-aminobutanoate amidinotransferase, EC 2.1.4.1
   L-Arginine + GABA <=> Ornithine + 4-Guanidinobutanoate  (cytosol)
   Genes: 47715__SBML_DOTdSBML_DOT__peg_._2119 or 47715__SBML_DOTdSBML_DOT__peg_._2768 or 47715__SBML_DOTdSBML_DOT__peg_._2876

9. gamma-glutamyl-gamma aminobutyric acid dehydrogenase, EC 1.2.1.-
   H2O + NADP + gamma-glutamyl-gamma-butyraldehyde => NADPH + 2 H+ + gamma-Glutamyl-GABA  (cytosol)
   Genes: 47715__SBML_DOTdSBML_DOT__peg_._1284

10. 4-Guanidinobutanamide amidohydrolase, EC 3.5.1.4
   H2O + 4-Guanidinobutanamide => NH3 + 4-Guanidinobutanoate  (cytosol)
   Genes: 47715__SBML_DOTdSBML_DOT__peg_._2372

11. 4-aminobutanal:NAD+ 1-oxidoreductase, EC 1.2.1.-, 1.2.1.19, 1.2.1.3
   H2O + NAD + 4-Aminobutanal => NADH + 2 H+ + GABA  (cytosol)
   Genes: 47715__SBML_DOTdSBML_DOT__peg_._1284

12. rxn05126, EC 1.2.1.-
   H2O + NAD + gamma-glutamyl-gamma-butyraldehyde => NADH + 2 H+ + gamma-Glutamyl-GABA  (cytosol)
   Genes: 47715__SBML_DOTdSBML_DOT__peg_._1284